AGORA2 Staphylococcus aureus M0493: Glycerophospholipid metabolism (part 1 of 2)
Organism: Staphylococcus aureus M0493
160 reactions and 22 genes.

- 14-methyl-hexa-decanoyl-ACP + CoA ⇌ acyl carrier protein + fa12coa,Anteiso-C17:0 CoA Anteisoheptadecanoyl-CoA in the cytosol. 14-methyl-hexa-decanoyl-ACP[acyl-carrier-protein] transferase (EC 2.3.1.180), encoded by B966_RS14130. MetaNetX MNXR53361.
- 2-methylbutanoyl-CoA(4-) + acyl carrier protein ⇌ 2-methylbutanoyl-ACP,2-methylbutyryl-ACP + CoA in the cytosol. 2-methylbutanoyl-CoA[acyl-carrier-protein] transferase (EC 2.3.1.180), encoded by B966_RS14130. MetaNetX MNXR53357.
- 12-methyl-tetra-decanoyl-ACP + CoA ⇌ acyl carrier protein + fa4coa,Anteiso-C15:0 CoA Anteisopentadecanoyl-CoA in the cytosol. 12-methyl-tetra-decanoyl-ACP[acyl-carrier-protein] transferase (EC 2.3.1.180), encoded by B966_RS14130. MetaNetX MNXR53360.
- acyl carrier protein + isobutyryl-CoA(4-) ⇌ 2-methylpropionyl-ACP,isobutyryl-ACP + CoA in the cytosol. 2-methylpropionyl-CoA[acyl-carrier-protein] transferase (EC 2.3.1.180), encoded by B966_RS14130. MetaNetX MNXR53359.
- 14-methyl-pentadecanoyl-ACP + CoA ⇌ acyl carrier protein + fa6coa,Iso-C16:0 CoA Isohexadecanoyl-CoA in the cytosol. 14-methyl-pentadecanoyl-ACP[acyl-carrier-protein] transferase (EC 2.3.1.180), encoded by B966_RS14130. MetaNetX MNXR53365.
- 15-methyl-hexa-decanoyl-ACP + CoA ⇌ acyl carrier protein + fa11coa, Iso-C17:0 CoA Isoheptadecanoyl-CoA in the cytosol. 15-methyl-hexa-decanoyl-ACP[acyl-carrier-protein] transferase (EC 2.3.1.180), encoded by B966_RS14130. MetaNetX MNXR53363.
- 13-methyl-tetra-decanoyl-ACP + CoA ⇌ acyl carrier protein + fa3coa,Iso-C15:0 CoA Isopentadecanoyl-CoA in the cytosol. 13-methyl-tetra-decanoyl-ACP[acyl-carrier-protein] transferase (EC 2.3.1.180), encoded by B966_RS14130. MetaNetX MNXR53362.
- 12-methyl-tridecanoyl-ACP + CoA ⇌ acyl carrier protein + fa1coa,Iso-C14:0 CoA Isotetradecanoyl-CoA in the cytosol. 12-methyl-tridecanoyl-ACP[acyl-carrier-protein] transferase (EC 2.3.1.180), encoded by B966_RS14130. MetaNetX MNXR53364.
- acyl carrier protein + Isovaleryl-CoA ⇌ 3-methylbutanoyl-ACP,isovaleryl-ACP + CoA in the cytosol. 3-methylbutanoyl-CoA[acyl-carrier-protein] transferase (EC 2.3.1.180), encoded by B966_RS14130. MetaNetX MNXR53358.
- CoA + Palmitoyl-ACP (n-C16:0ACP) ⇌ acyl carrier protein + Palmitoyl-CoA (n-C16:0CoA) in the cytosol. hexadecanoyl-ACP[acyl-carrier-protein] transferase (EC 2.3.1.180), encoded by B966_RS14130. MetaNetX MNXR78083.
- CoA + Octadecanoyl-ACP (n-C18:0ACP) ⇌ acyl carrier protein + Stearoyl-CoA (n-C18:0CoA) in the cytosol. stearyl-ACP[acyl-carrier-protein] transferase (EC 2.3.1.180), encoded by B966_RS14130. MetaNetX MNXR53368.
- CoA + Myristoyl-ACP (n-C14:0ACP) ⇌ acyl carrier protein + Tetradecanoyl-CoA (n-C14:0CoA) in the cytosol. tetradecanoyl-ACP[acyl-carrier-protein] transferase (EC 2.3.1.180), encoded by B966_RS14130. MetaNetX MNXR53366.
- 1-tetradecanoyl-sn-glycerol 3-phosphate + Tetradecanoyl-CoA (n-C14:0CoA) → CoA + 1,2-ditetradecanoyl-sn-glycerol 3-phosphate in the cytosol. myristoyl-1-acylglycerol-3-phosphate O-acyltransferase (EC 2.3.1.51), encoded by B966_RS16565. MetaNetX MNXR94333.
- CTP + H+ + 1,2-ditetradecanoyl-sn-glycerol 3-phosphate → CDP-1,2-ditetradecanoylglycerol + Diphosphate in the cytosol. CDP-diacylglycerol synthetase (n-C14:0) (EC 2.7.7.41), encoded by B966_RS14290. MetaNetX MNXR82152.
- CDP-1,2-ditetradecanoylglycerol + Glycerol 3-phosphate → CMP + H+ + Phosphatidylglycerophosphate (ditetradecanoyl, n-C14:0) in the cytosol. Phosphatidylglycerol synthase (n-C14:0) (EC 2.7.8.5), encoded by B966_RS14400. MetaNetX MNXR69693.
- 1-octadecanoyl-sn-glycerol 3-phosphate + Stearoyl-CoA (n-C18:0CoA) → CoA + 1,2-dioctadecanoyl-sn-glycerol 3-phosphate in the cytosol. stearoyl-1-acylglycerol-3-phosphate O-acyltransferase (EC 2.3.1.51), encoded by B966_RS16565. MetaNetX MNXR94334.
- CTP + H+ + 1,2-dioctadecanoyl-sn-glycerol 3-phosphate → CDP-1,2-dioctadecanoylglycerol + Diphosphate in the cytosol. CDP-diacylglycerol synthetase (n-C18:0) (EC 2.7.7.41), encoded by B966_RS14290. MetaNetX MNXR82154.
- CDP-1,2-dioctadecanoylglycerol + Glycerol 3-phosphate → CMP + H+ + Phosphatidylglycerophosphate (dioctadecanoyl, n-C18:0) in the cytosol. Phosphatidylglycerol synthase (n-C18:0) (EC 2.7.8.5), encoded by B966_RS14400. MetaNetX MNXR69698.
- H2O + Phosphatidylglycerophosphate (dioctadecanoyl, n-C18:0) → Phosphatidylglycerol (dioctadecanoyl, n-C18:0) + phosphate in the cytosol. phosphatidylglycerol phosphate phosphatase (n-C18:0) (EC 3.1.3.27), no gene assigned. MetaNetX MNXR69686.
- 2 Phosphatidylglycerol (dioctadecanoyl, n-C18:0) ⇌ cardiolipin (tetraoctadecanoyl, n-C18:0) + Glycerol in the cytosol. stearoyl-cardiolipin synthase (EC 2.7.8.-), encoded by B966_RS14580 or B966_RS05130. MetaNetX MNXR80555.
- 2 Phosphatidylglycerol (ditetradecanoyl, n-C14:0) ⇌ cardiolipin (tetratetradecanoyl, n-C14:0) + Glycerol in the cytosol. myristoyl-cardiolipin synthase (EC 2.7.8.-), encoded by B966_RS14580 or B966_RS05130. MetaNetX MNXR94338.
- 2 Phosphatidylglycerol (dihexadecanoyl, n-C16:0) ⇌ cardiolipin (tetrahexadecanoyl, n-C16:0) + Glycerol in the cytosol. palmitoyl-cardiolipin synthase (EC 2.7.8.-), encoded by B966_RS14580 or B966_RS05130. MetaNetX MNXR80553.
- 2 Phosphatidylglycerol (12-methyl-tetradecanoyl, anteiso-C15) ⇌ cardiolipin (12-methyl-tetradecanoyl, anteiso-C15) + Glycerol in the cytosol. anteisopentadecanoyl-cardiolipin synthase (EC 2.7.8.-), encoded by B966_RS14580 or B966_RS05130. MetaNetX MNXR80560.
- 2 Phosphatidylglycerol (14-methyl-hexadecanoyl, anteiso-C17) ⇌ cardiolipin (14-methyl-hexadecanoyl, anteiso-C17) + Glycerol in the cytosol. anteisoheptadecanoyl-cardiolipin synthase (EC 2.7.8.-), encoded by B966_RS05130 or B966_RS14580. MetaNetX MNXR80557.
- 2 Phosphatidylglycerol (12-methyltridecanoyl, iso-C14) ⇌ cardiolipin (12-methyl-tridecanoyl, iso-C14) + Glycerol in the cytosol. isotetradecanoyl-cardiolipin synthase (EC 2.7.8.-), encoded by B966_RS05130 or B966_RS14580. MetaNetX MNXR80558.
- 2 Phosphatidylglycerol (13-methyltetradecanoyl, iso-C15) ⇌ cardiolipin (13-methyl-tetradecanoyl, iso-C15) + Glycerol in the cytosol. isopentadecanoyl-cardiolipin synthase (EC 2.7.8.-), encoded by B966_RS05130 or B966_RS14580. MetaNetX MNXR80559.
- 2 Phosphatidylglycerol (14-methylpentadecanoyl, iso-C16) ⇌ cardiolipin (14-methyl-pentadecanoyl, iso-C16) + Glycerol in the cytosol. isohexadecanoyl-cardiolipin synthase (EC 2.7.8.-), encoded by B966_RS05130 or B966_RS14580. MetaNetX MNXR80561.
- 2 Phosphatidylglycerol (15-methyl-hexadecanoyl, iso-C17) ⇌ cardiolipin (15-methyl-hexadecanoyl, iso-C17) + Glycerol in the cytosol. isoheptadecanoyl-cardiolipin synthase (EC 2.7.8.-), encoded by B966_RS05130 or B966_RS14580. MetaNetX MNXR80556.
- ATP + Glycerol → ADP + Glycerol 3-phosphate + H+ in the cytosol. Glycerol Kinase (EC 2.7.1.30), encoded by B966_RS14480. Rhea 21647; KEGG R00847; MetaNetX MNXR100348.
- Dodecanoyl-ACP (n-C12:0ACP) + Glycerol 3-phosphate → 1-acyl-sn-glycerol 3-phosphate(2-) + acyl carrier protein in the cytosol. glycerol-3-phosphate acyltransferase (C12:0) (EC 2.3.1.15), encoded by B966_RS14125 and B966_RS14750. MetaNetX MNXR55513.
- 1-acyl-sn-glycerol 3-phosphate(2-) + Dodecanoyl-ACP (n-C12:0ACP) → acyl carrier protein + 1,2-didodecanoyl-sn-glycerol 3-phosphate in the cytosol. 1-tetradecanoyl-sn-glycerol 3-phosphate O-acyltransferase (n-C12:0) (EC 2.3.1.51), encoded by B966_RS16565. MetaNetX MNXR68311.
- CTP + H+ + 1,2-didodecanoyl-sn-glycerol 3-phosphate → CDP-1,2-didodecanoylglycerol + Diphosphate in the cytosol. CDP-diacylglycerol synthetase (n-C12:0) (EC 2.7.7.41), encoded by B966_RS14290. MetaNetX MNXR68647.
- CDP-1,2-didodecanoylglycerol + Glycerol 3-phosphate → CMP + H+ + Phosphatidylglycerophosphate (didodecanoyl, n-C12:0) in the cytosol. Phosphatidylglycerol synthase (n-C12:0) (EC 2.7.8.5), encoded by B966_RS14400. MetaNetX MNXR69692.
- 1-acyl-sn-glycerol 3-phosphate(2-) + H2O → laurate + Glycerol 3-phosphate + H+ in the cytosol. Lysophospholipase L1 (2-acylglycerophosphotidate, n-C12:0) (EC 3.1.1.5), encoded by B966_RS14490 or B966_RS16745. MetaNetX MNXR3269.
- Glycerol 3-phosphate + Myristoyl-ACP (n-C14:0ACP) → 1-tetradecanoyl-sn-glycerol 3-phosphate + acyl carrier protein in the cytosol. glycerol-3-phosphate acyltransferase (C14:0) (EC 2.3.1.15), encoded by B966_RS14750 and B966_RS14125. MetaNetX MNXR69065.
- 1-tetradecanoyl-sn-glycerol 3-phosphate + Myristoyl-ACP (n-C14:0ACP) → acyl carrier protein + 1,2-ditetradecanoyl-sn-glycerol 3-phosphate in the cytosol. 1-tetradecanoyl-sn-glycerol 3-phosphate O-acyltransferase (n-C14:0) (EC 2.3.1.51), encoded by B966_RS16565. MetaNetX MNXR81582.
- 1-tetradecanoyl-sn-glycerol 3-phosphate + H2O → Glycerol 3-phosphate + H+ + tetradecanoate (n-C14:0) in the cytosol. Lysophospholipase L1 (2-acylglycerophosphotidate, n-C14:0) (EC 3.1.1.5), encoded by B966_RS14490 or B966_RS16745. MetaNetX MNXR3270.
- Glycerol 3-phosphate + cis-tetradec-7-enoyl-[acyl-carrier protein] (n-C14:1) → 1-tetradec-7-enoyl-sn-glycerol 3-phosphate + acyl carrier protein in the cytosol. glycerol-3-phosphate acyltransferase (C14:1) (EC 2.3.1.15), encoded by B966_RS14750 and B966_RS14125. MetaNetX MNXR69066.
- 1-tetradec-7-enoyl-sn-glycerol 3-phosphate + cis-tetradec-7-enoyl-[acyl-carrier protein] (n-C14:1) → acyl carrier protein + 1,2-ditetradec-7-enoyl-sn-glycerol 3-phosphate in the cytosol. 1-tetradec-7-enoyl-sn-glycerol 3-phosphate O-acyltransferase (n-C14:1) (EC 2.3.1.51), encoded by B966_RS16565. MetaNetX MNXR68313.
- CTP + H+ + 1,2-ditetradec-7-enoyl-sn-glycerol 3-phosphate → CDP-1,2-ditetradec-7-enoylglycerol + Diphosphate in the cytosol. CDP-diacylglycerol synthetase (n-C14:1) (EC 2.7.7.41), encoded by B966_RS14290. MetaNetX MNXR68649.
- CDP-1,2-ditetradec-7-enoylglycerol + Glycerol 3-phosphate → CMP + H+ + Phosphatidylglycerophosphate (ditetradec-7-enoyl, n-C14:1) in the cytosol. Phosphatidylglycerol synthase (n-C14:1) (EC 2.7.8.5), encoded by B966_RS14400. MetaNetX MNXR69694.
- 1-tetradec-7-enoyl-sn-glycerol 3-phosphate + H2O → Glycerol 3-phosphate + H+ + tetradecenoate (n-C14:1) in the cytosol. Lysophospholipase L1 (2-acylglycerophosphotidate, n-C14:1) (EC 3.1.1.5), encoded by B966_RS14490 or B966_RS16745. MetaNetX MNXR69333.
- Glycerol 3-phosphate + Palmitoyl-ACP (n-C16:0ACP) → 1-hexadecanoyl-sn-glycerol 3-phosphate + acyl carrier protein in the cytosol. glycerol-3-phosphate acyltransferase (C16:0) (EC 2.3.1.15), encoded by B966_RS14125 and B966_RS14750. MetaNetX MNXR69067.
- 1-hexadecanoyl-sn-glycerol 3-phosphate + Palmitoyl-CoA (n-C16:0CoA) → CoA + 1,2-dihexadecanoyl-sn-glycerol 3-phosphate in the cytosol. palmitoyl-1-acylglycerol-3-phosphate O-acyltransferase (EC 2.3.1.51), encoded by B966_RS16565. MetaNetX MNXR94332.
- CTP + H+ + 1,2-dihexadecanoyl-sn-glycerol 3-phosphate → CDP-1,2-dihexadecanoylglycerol + Diphosphate in the cytosol. CDP-diacylglycerol synthetase (n-C16:0) (EC 2.7.7.41), encoded by B966_RS14290. MetaNetX MNXR82153.
- CDP-1,2-dihexadecanoylglycerol + Glycerol 3-phosphate → CMP + H+ + Phosphatidylglycerophosphate (dihexadecanoyl, n-C16:0) in the cytosol. Phosphatidylglycerol synthase (n-C16:0) (EC 2.7.8.5), encoded by B966_RS14400. MetaNetX MNXR69695.
- 1-hexadecanoyl-sn-glycerol 3-phosphate + Palmitoyl-ACP (n-C16:0ACP) → acyl carrier protein + 1,2-dihexadecanoyl-sn-glycerol 3-phosphate in the cytosol. 1-hexadecanoyl-sn-glycerol 3-phosphate O-acyltransferase (n-C16:0) (EC 2.3.1.51), encoded by B966_RS16565. MetaNetX MNXR81583.
- 1-hexadecanoyl-sn-glycerol 3-phosphate + H2O → Glycerol 3-phosphate + H+ + Hexadecanoate (n-C16:0) in the cytosol. Lysophospholipase L1 (2-acylglycerophosphotidate, n-C16:0) (EC 3.1.1.5), encoded by B966_RS16745 or B966_RS14490. MetaNetX MNXR69334.
- Glycerol 3-phosphate + cis-hexadec-9-enoyl-[acyl-carrier protein] (n-C16:1) → 1-hexadec-9-enoyl-sn-glycerol 3-phosphate + acyl carrier protein in the cytosol. glycerol-3-phosphate acyltransferase (C16:1) (EC 2.3.1.15), encoded by B966_RS14125 and B966_RS14750. MetaNetX MNXR82925.
- 1-hexadec-9-enoyl-sn-glycerol 3-phosphate + cis-hexadec-9-enoyl-[acyl-carrier protein] (n-C16:1) → acyl carrier protein + 1,2-dihexadec-9-enoyl-sn-glycerol 3-phosphate in the cytosol. 1-hexadec-7-enoyl-sn-glycerol 3-phosphate O-acyltransferase (n-C16:1) (EC 2.3.1.51), encoded by B966_RS16565. MetaNetX MNXR81585.
- CTP + H+ + 1,2-dihexadec-9-enoyl-sn-glycerol 3-phosphate → CDP-1,2-dihexadec-9-enoylglycerol + Diphosphate in the cytosol. CDP-diacylglycerol synthetase (n-C16:1) (EC 2.7.7.41), encoded by B966_RS14290. MetaNetX MNXR68652.
- CDP-1,2-dihexadec-9-enoylglycerol + Glycerol 3-phosphate → CMP + H+ + Phosphatidylglycerophosphate (dihexadec-9-enoyl, n-C16:1) in the cytosol. Phosphatidylglycerol synthase (n-C16:1) (EC 2.7.8.5), encoded by B966_RS14400. MetaNetX MNXR69697.
- 1-hexadec-9-enoyl-sn-glycerol 3-phosphate + H2O → Glycerol 3-phosphate + H+ + Hexadecenoate (n-C16:1) in the cytosol. Lysophospholipase L1 (2-acylglycerophosphotidate, n-C16:1) (EC 3.1.1.5), encoded by B966_RS16745 or B966_RS14490. MetaNetX MNXR80380.
- Glycerol 3-phosphate + Octadecanoyl-ACP (n-C18:0ACP) → 1-octadecanoyl-sn-glycerol 3-phosphate + acyl carrier protein in the cytosol. glycerol-3-phosphate acyltransferase (C18:0) (EC 2.3.1.15), encoded by B966_RS14750 and B966_RS14125. MetaNetX MNXR82926.
- 1-octadecanoyl-sn-glycerol 3-phosphate + Octadecanoyl-ACP (n-C18:0ACP) → acyl carrier protein + 1,2-dioctadecanoyl-sn-glycerol 3-phosphate in the cytosol. 1-octadecanoyl-sn-glycerol 3-phosphate O-acyltransferase (n-C18:0) (EC 2.3.1.51), encoded by B966_RS16565. MetaNetX MNXR81586.
- H2O + 1,2-dioctadecanoyl-sn-glycerol 3-phosphate → 1,2-Diacyl-sn-glycerol (dioctadecanoyl, n-C18:0) + phosphate in the cytosol. Phosphatidate phosphatase (n-C18:0) (EC 3.1.3.4), no gene assigned. MetaNetX MNXR94236.
- 1,2-Diacyl-sn-glycerol (dioctadecanoyl, n-C18:0) + ATP → ADP + H+ + 1,2-dioctadecanoyl-sn-glycerol 3-phosphate in the cytosol. diacylglycerol kinase (n-C18:0) (EC 2.7.1.107), encoded by B966_RS15800. MetaNetX MNXR94183.
- 1-octadecanoyl-sn-glycerol 3-phosphate + H2O → Glycerol 3-phosphate + H+ + octadecanoate (n-C18:0) in the cytosol. Lysophospholipase L1 (2-acylglycerophosphotidate, n-C18:0) (EC 3.1.1.5), encoded by B966_RS16745 or B966_RS14490. MetaNetX MNXR69336.
- Glycerol 3-phosphate + cis-octadec-11-enoyl-[acyl-carrier protein] (n-C18:1) → 1-octadec-11-enoyl-sn-glycerol 3-phosphate + acyl carrier protein in the cytosol. glycerol-3-phosphate acyltransferase (C18:1) (EC 2.3.1.15), encoded by B966_RS14750 and B966_RS14125. MetaNetX MNXR82928.
- 1-octadec-11-enoyl-sn-glycerol 3-phosphate + cis-octadec-11-enoyl-[acyl-carrier protein] (n-C18:1) → acyl carrier protein + 1,2-dioctadec-11-enoyl-sn-glycerol 3-phosphate in the cytosol. 1-octadec-7-enoyl-sn-glycerol 3-phosphate O-acyltransferase (n-C18:1) (EC 2.3.1.51), encoded by B966_RS16565. MetaNetX MNXR81588.
- CTP + H+ + 1,2-dioctadec-11-enoyl-sn-glycerol 3-phosphate → CDP-1,2-dioctadec-11-enoylglycerol + Diphosphate in the cytosol. CDP-diacylglycerol synthetase (n-C18:1) (EC 2.7.7.41), encoded by B966_RS14290. MetaNetX MNXR68654.
- CDP-1,2-dioctadec-11-enoylglycerol + Glycerol 3-phosphate → CMP + H+ + Phosphatidylglycerophosphate (dioctadec-11-enoyl, n-C18:1) in the cytosol. Phosphatidylglycerol synthase (n-C18:1) (EC 2.7.8.5), encoded by B966_RS14400. MetaNetX MNXR69699.
- 1-octadec-11-enoyl-sn-glycerol 3-phosphate + H2O → Glycerol 3-phosphate + H+ + octadecenoate (n-C18:1) in the cytosol. Lysophospholipase L1 (2-acylglycerophosphotidate, n-C18:1) (EC 3.1.1.5), encoded by B966_RS14490 or B966_RS16745. MetaNetX MNXR69337.
- fa4coa,Anteiso-C15:0 CoA Anteisopentadecanoyl-CoA + Glycerol 3-phosphate + H+ → 1-anteisopentadecanoyl-sn-glycerol 3-phosphate (12-methyl-tetradecanoyl, anteiso-C15) + CoA in the cytosol. anteisopentadecanoyl-glycerol-3-phosphate O-acyltransferase (EC 2.3.1.15), encoded by B966_RS14125 and B966_RS14750. MetaNetX MNXR28666.
- 1-anteisopentadecanoyl-sn-glycerol 3-phosphate (12-methyl-tetradecanoyl, anteiso-C15) + fa4coa,Anteiso-C15:0 CoA Anteisopentadecanoyl-CoA → CoA + H+ + 1,2-dianteisopentadecanoyl-sn-glycerol 3-phosphate (12-methyl-tetradecanoyl, anteiso-C15) in the cytosol. anteisopentadecanoyl-1-acylglycerol-3-phosphate O-acyltransferase (EC 2.3.1.51), encoded by B966_RS16565. MetaNetX MNXR28675.
- CTP + H+ + 1,2-dianteisopentadecanoyl-sn-glycerol 3-phosphate (12-methyl-tetradecanoyl, anteiso-C15) → CDP-1,2-dianteisopentadecanoylglycerol (12-methyl-tetradecanoyl, anteiso-C15) + Diphosphate in the cytosol. anteisopentadecanoyl-phosphatidate cytidylyltransferase (EC 2.7.7.41), encoded by B966_RS14290. MetaNetX MNXR80505.
- CDP-1,2-dianteisopentadecanoylglycerol (12-methyl-tetradecanoyl, anteiso-C15) + Glycerol 3-phosphate → CMP + H+ + Phosphatidylglycerophosphate (12-methyl-tetradecanoyl, anteiso-C15) in the cytosol. anteisopentadecanoyl-CDPdiacylglycerolsn-glycerol-3-phosphate 3-phosphatidyltransferase (EC 2.7.8.5), encoded by B966_RS14400. MetaNetX MNXR28720.
- fa12coa,Anteiso-C17:0 CoA Anteisoheptadecanoyl-CoA + Glycerol 3-phosphate → 1-anteisoheptadecanoyl-sn-glycerol 3-phosphate (14-methyl-hexadecanoyl, anteiso-C17) + CoA in the cytosol. anteisoheptadecanoyl-glycerol-3-phosphate O-acyltransferase (EC 2.3.1.15), encoded by B966_RS14750 and B966_RS14125. MetaNetX MNXR28663.
- 1-anteisoheptadecanoyl-sn-glycerol 3-phosphate (14-methyl-hexadecanoyl, anteiso-C17) + fa12coa,Anteiso-C17:0 CoA Anteisoheptadecanoyl-CoA → CoA + 1,2-dianteisoheptadecanoyl-sn-glycerol 3-phosphate (14-methyl-hexadecanoyl, anteiso-C17) in the cytosol. anteisoheptadecanoyl-1-acylglycerol-3-phosphate O-acyltransferase (EC 2.3.1.51), encoded by B966_RS16565. MetaNetX MNXR28671.
- CTP + H+ + 1,2-dianteisoheptadecanoyl-sn-glycerol 3-phosphate (14-methyl-hexadecanoyl, anteiso-C17) → CDP-1,2-dianteisoheptadecanoylglycerol (14-methyl-hexadecanoyl, anteiso-C17) + Diphosphate in the cytosol. anteisoheptadecanoyl-phosphatidate cytidylyltransferase (EC 2.7.7.41), encoded by B966_RS14290. MetaNetX MNXR80502.
- CDP-1,2-dianteisoheptadecanoylglycerol (14-methyl-hexadecanoyl, anteiso-C17) + Glycerol 3-phosphate → CMP + H+ + Phosphatidylglycerophosphate (14-methyl-hexadecanoyl, anteiso-C17) in the cytosol. anteisoheptadecanoyl-CDPdiacylglycerolsn-glycerol-3-phosphate 3-phosphatidyltransferase (EC 2.7.8.5), encoded by B966_RS14400. MetaNetX MNXR28717.
- H2O + Phosphatidylglycerophosphate (14-methyl-hexadecanoyl, anteiso-C17) → Phosphatidylglycerol (14-methyl-hexadecanoyl, anteiso-C17) + phosphate in the cytosol. anteisoheptadecanoyl-Phosphatidylglycerophosphate phosphohydrolase (EC 3.1.3.27), no gene assigned. MetaNetX MNXR28723.
- CDP-1,2-dianteisoheptadecanoylglycerol (14-methyl-hexadecanoyl, anteiso-C17) + L-serine → CMP + H+ + Phosphatidylserine (14-methyl-hexadecanoyl, anteiso-C17) in the cytosol. anteisoheptadecanoyl-CDPdiacylglycerol-serine O-phosphatidyltransferase (EC 2.7.8.8), no gene assigned. MetaNetX MNXR28684.
- H+ + Phosphatidylserine (14-methyl-hexadecanoyl, anteiso-C17) → CO2 + Phosphatidylethanolamine (14-methyl-hexadecanoyl, anteiso-C17) in the cytosol. anteisoheptadecanoyl-phosphatidylserine decarboxylase (EC 4.1.1.65), no gene assigned. MetaNetX MNXR28690.
- H2O + 1,2-dianteisoheptadecanoyl-sn-glycerol 3-phosphate (14-methyl-hexadecanoyl, anteiso-C17) → 1,2-Dianteisoheptadecanoyl-sn-glycerol + phosphate in the cytosol. anteisoheptadecanoyl-phosphatidic acid phosphatase (EC 3.1.3.4), no gene assigned. MetaNetX MNXR28696.
- 1,2-Dianteisoheptadecanoyl-sn-glycerol + UDPglucose ⇌ H+ + Monoglucosyl-1,2 dianteisoheptadecanoylglycerol + UDP in the cytosol. anteisoheptadecanoyl-UDP-glucosyltransferase (monoglucosyl), encoded by B966_RS13080. MetaNetX MNXR80529.
- Monoglucosyl-1,2 dianteisoheptadecanoylglycerol + UDPglucose ⇌ Diglucosyl-1,2 dianteisoheptadecanoylglycerol + H+ + UDP in the cytosol. anteisoheptadecanoyl-UDP-glucosyltransferase (diglucosyl), encoded by B966_RS13080. MetaNetX MNXR80520.
- 1,2-Dianteisoheptadecanoyl-sn-glycerol + ATP → ADP + H+ + 1,2-dianteisoheptadecanoyl-sn-glycerol 3-phosphate (14-methyl-hexadecanoyl, anteiso-C17) in the cytosol. anteisoheptadecanoyl-Diacylglycerol kinase (EC 2.7.1.107), encoded by B966_RS15800. MetaNetX MNXR28711.
- Glycerol 3-phosphate + H+ + fa1coa,Iso-C14:0 CoA Isotetradecanoyl-CoA → 1-isotetradecanoyl-sn-glycerol 3-phosphate (12-methyl-tridecanoyl, iso-C14) + CoA in the cytosol. isotetradecanoyl-glycerol-3-phosphate O-acyltransferase (EC 2.3.1.15), encoded by B966_RS14125 and B966_RS14750. MetaNetX MNXR28664.
- 1-isotetradecanoyl-sn-glycerol 3-phosphate (12-methyl-tridecanoyl, iso-C14) + fa1coa,Iso-C14:0 CoA Isotetradecanoyl-CoA → CoA + H+ + 1,2-diisotetradecanoyl-sn-glycerol 3-phosphate (12-methyl-tridecanoyl, iso-C14) in the cytosol. isotetradecanoyl-1-acylglycerol-3-phosphate O-acyltransferase (EC 2.3.1.51), encoded by B966_RS16565. MetaNetX MNXR28673.
- CTP + H+ + 1,2-diisotetradecanoyl-sn-glycerol 3-phosphate (12-methyl-tridecanoyl, iso-C14) → CDP-1,2-diisotetradecanoylglycerol (12-methyl-tridecanoyl, iso-C14) + Diphosphate in the cytosol. isotetradecanoyl-phosphatidate cytidylyltransferase (EC 2.7.7.41), encoded by B966_RS14290. MetaNetX MNXR80503.